One subsystem of Model Exported from COBRA Toolbox (sybirg/S12_gem), a genome-scale metabolic model of an organism or community that the file does not name: 8 reactions and 9 genes.

1. anhydro-N-acetylmuramoyl-L-alanine amidase;1,6-anhydro-N-acetylmuramoyl-L-alanine amidase
   GlcNAc-1,6-anhMurNAc-L-Ala-gamma-D-Glu-DAP-D-Ala + H2O => N-acetyl-beta-D-glucosamine-1,6-anhydro-N-acetyl-beta-D-muramate + L-alanyl-gamma-D-glutamyl-meso-2,6-diaminopimeloyl-D-alanine  (unknownCompartment1)
   Genes: RPPX_RS05215 or RPPX_RS08720

2. beta-N-acetylhexosaminidase;glcNAc-1,6-anhMurNAcaminidase
   N-acetyl-beta-D-glucosamine-1,6-anhydro-N-acetyl-beta-D-muramate + H2O => 1,6-anhydro-N-acetyl-beta-muramate + N-acetyl-beta-D-glucosamine  (unknownCompartment1)
   Genes: RPPX_RS18055

3. anhydro-N-acetylmuramic acid kinase
   ATP + 1,6-anhydro-N-acetyl-beta-muramate + H2O => ADP + N-acetyl-D-muramate 6-phosphate + H+  (unknownCompartment1)
   Genes: RPPX_RS07100

4. N-acetyl-beta-muramate 6-phosphate phosphatase
   N-acetyl-D-muramate 6-phosphate + H2O => N-Acetylmuramate + phosphate  (unknownCompartment1)
   Genes: RPPX_RS16270

5. N-acetyl-D-muramate 1-kinase
   ATP + N-Acetylmuramate => ADP + N-acetyl-alpha-D-muramate 1-phosphate + H+  (unknownCompartment1)
   Genes: RPPX_RS07240

6. N-acetyl-alpha-D-muramate 1-phosphate uridylyltransferase
   N-acetyl-alpha-D-muramate 1-phosphate + H+ + UDP => phosphate + UDP-N-acetyl-alpha-D-muramate  (unknownCompartment1)
   Genes: RPPX_RS07235

7. UDP-N-acetylmuramate--L-alanyl-gamma-D-glutamyl-meso-2,6-diaminoheptandioate ligase;UDP-N-acetylmuramate:L-alanyl-gamma-D-glutamyl-meso-diaminopimelate ligase
   ATP + L-alanyl-gamma-D-glutamyl-meso-diaminopimelate + UDP-N-acetyl-alpha-D-muramate => ADP + H+ + phosphate + UDP-N-acetyl-alpha-D-muramoyl-L-alanyl-gamma-D-glutamyl-meso-2,6-diaminopimelate  (unknownCompartment1)
   Genes: RPPX_RS06470

8. peptidoglycan LD-carboxypeptidase;muramoyltetrapeptide carboxypeptidase;L,D-carboxypeptidase
   L-alanyl-gamma-D-glutamyl-meso-2,6-diaminopimeloyl-D-alanine + H2O => D-alanine + L-alanyl-gamma-D-glutamyl-meso-diaminopimelate  (unknownCompartment1)
   Genes: RPPX_RS12740

Subsystem: anhydromuropeptides recycling II